One subsystem of Escherichia coli str. K-12 substr. MG1655 (macsbio/efmviz), a genome-scale metabolic model of Escherichia coli: 14 reactions and 14 genes.

- L-Homoserine + Succinyl-CoA => CoA + O-Succinyl-L-homoserine in the cytosol. Homoserine O-succinyltransferase (EC 2.3.1.46), encoded by metA.
- L-Cysteine + O-Succinyl-L-homoserine => L-Cystathionine + H+ + Succinate in the cytosol. O-succinylhomoserine lyase (L-cysteine) (EC 2.5.1.48), encoded by metB.
- L-Cystathionine + H2O => L-Homocysteine + Ammonium + Pyruvate in the cytosol. Cystathionine b-lyase (EC 4.4.1.8), encoded by metC or malY.
- S-Adenosyl-L-methionine + L-Homocysteine => S-Adenosyl-L-homocysteine + H+ + L-Methionine in the cytosol. Homocysteine S-methyltransferase (EC 2.1.1.-, 2.1.1.10), encoded by mmuM.
- S-Adenosyl-L-homocysteine + H2O => Adenine + S-Ribosyl-L-homocysteine in the cytosol. S-adenosylhomocysteine nucleosidase (EC 3.2.2.9), encoded by mtn.
- S-Ribosyl-L-homocysteine => 4,5-dihydroxy-2,3-pentanedione + L-Homocysteine in the cytosol. S-ribosylhomocysteine cleavage enzyme (EC 4.4.1.21), encoded by luxS.
- 4,5-dihydroxy-2,3-pentanedione => H2O + 4-hydroxy-5-methyl-3(2H)-furanone in the cytosol. 4,5-dihydroxy-2,3-pentanedione cyclization (spontaneous), spontaneous (no gene).
- L-Homocysteine + S-Methyl-L-methionine => H+ + 2 L-Methionine in the cytosol. Homocysteine Methyltransferase (EC 2.1.1.10), encoded by mmuM.
- ATP + H2O + L-Methionine => S-Adenosyl-L-methionine + Phosphate + Diphosphate in the cytosol. Methionine adenosyltransferase (EC 2.5.1.6), encoded by metK.
- Hydrogen peroxide + L-Methionine => H2O + L-Methionine Sulfoxide in the cytosol. Methionine oxidation (spontaneous), spontaneous (no gene).
- L-Methionine Sulfoxide + Reduced thioredoxin => H2O + L-Methionine + Oxidized thioredoxin in the cytosol. L-methionine-S-oxide reductase (EC 1.8.4.11, 1.8.4.13, 1.8.4.14), encoded by (trxA and msrA) or (trxC and msrA).
- Hydrogen peroxide + L-Methionine => H2O + L-methionine-R-sulfoxide in the cytosol. Methionine oxidation 2 (spontaneous), spontaneous (no gene).
- L-methionine-R-sulfoxide + Reduced thioredoxin => H2O + L-Methionine + Oxidized thioredoxin in the cytosol. L-methionine-R-sulfoxide reductase (EC 1.8.4.11, 1.8.4.13, 1.8.4.14), encoded by (trxA and msrB) or (msrB and trxC).
- 5-Methyltetrahydrofolate + L-Homocysteine => H+ + L-Methionine + 5,6,7,8-Tetrahydrofolate in the cytosol. Methionine synthase (EC 2.1.1.13), encoded by metE or metH.

Subsystem: Methionine Metabolism